blankName (saracardoso/Metabolic_Models): Cysteine and methionine metabolism
Organism: Homo sapiens
40 reactions and 39 genes.

1. MAR03877, EC 3.3.1.1
   H2O + SAH => adenosine + homocysteine  (cytosol)
   Genes: AHCY or AHCYL2 or AHCYL1
   Evidence: PMID 8093102
   KEGG R00192; MetaNetX MNXR95492

2. MAR03879, EC 4.2.1.22
   homocysteine + serine => H2O + L-cystathionine  (cytosol)
   Genes: CBS
   Evidence: PMID 681363
   Rhea 10113, 10112; KEGG R01290; MetaNetX MNXR97019

3. MAR03881, EC 4.4.1.1
   H2O + L-cystathionine => 2-oxobutyrate + cysteine + H+ + NH3  (cytosol)
   Genes: CTH
   Evidence: PMID 10212249, 629532
   Rhea 14006, 14005; KEGG R01001; MetaNetX MNXR97012 Closed in the default model.

4. MAR03912, EC 2.6.1.1, 2.6.1.3
   AKG + cysteine <=> glutamate + mercaptopyruvate  (cytosol)
   Genes: GOT1 or GOT2
   Evidence: PMID 7426616, 7719646
   KEGG R00895; MetaNetX MNXR96990

5. MAR05391, EC 2.6.1.5
   4-methylthio-2-oxobutanoic acid + glutamate => AKG + methionine  (cytosol)
   Genes: TAT
   KEGG R07396; MetaNetX MNXR95923 Closed in the default model.

6. MAR08066, EC 2.6.1.1, 2.6.1.3
   3-sulfopyruvate + glutamate <=> AKG + L-cysteate  (cytosol)
   Genes: GOT1 or GOT2
   KEGG R02433; MetaNetX MNXR95161

7. MAR03875, EC 2.5.1.6
   ATP + H2O + methionine => Pi + PPi + SAM  (cytosol)
   Genes: MAT2B or MAT1A or MAT2A
   Evidence: PMID 7213623
   KEGG R00177; MetaNetX MNXR101407

8. MAR05390, EC 1.4.3.2
   H2O + methionine + O2 => 4-methylthio-2-oxobutanoic acid + H+ + H2O2 + NH3  (cytosol)
   Genes: IL4I1
   KEGG R00648; MetaNetX MNXR101478 Closed in the default model.

9. Methionine Transaminase, EC 3.1.1.3
   methionine + pyruvate => alanine + 4-Methyl-Thio-Oxo-Butyrate  (cytosol)
   Evidence: PMID 1770796, 3689352, 7848263, 619045 Closed in the default model.

10. Methionine Decarboxylase, EC 3.1.1.3
   H+ + 4-Methyl-Thio-Oxo-Butyrate => CO2 + 3-Methyl-Thio-Propionate  (cytosol)
   Evidence: PMID 100496, 619045 Closed in the default model.

11. MAR03928, EC 2.8.1.2
   H+ + mercaptopyruvate + sulfite => H2S2O3 + pyruvate  (cytosol)
   Genes: MPST or TST
   Evidence: PMID 1953758, 851908
   KEGG R03105; MetaNetX MNXR105354, MNXR107950 Closed in the default model.

12. L-Cysteine L-Homocysteine-Lyase (Deaminating), EC 4.4.1.1
   cysteine + H2O <=> H+ + H2S + NH4+ + pyruvate  (cytosol)
   Genes: CTH
   Evidence: PMID 10212249, 629532
   MetaNetX MNXR105313

13. MAR04323, EC 4.2.1.22
   H+ + H2S + serine => cysteine + H2O  (cytosol)
   Genes: CBS
   Evidence: PMID 681363
   KEGG R00891; MetaNetX MNXR105314, MNXR96986 Closed in the default model.

14. MAR03996, EC 1.8.1.6
   cystine + H+ + NADH <=> 2 cysteine + NAD+  (cytosol)
   KEGG R00892; MetaNetX MNXR106737

15. MAR04302, EC 4.4.1.1, 4.4.1.8
   cysteine + H2O => 2 H+ + H2S + NH3 + pyruvate  (cytosol)
   Genes: CTH
   Evidence: PMID 10212249, 629532
   KEGG R00782; MetaNetX MNXR105313, MNXR96994 Closed in the default model.

16. MAR08685
   3-mercaptolactate + cysteine + NAD+ => 3-mercaptolactate-cysteine-disulfide + H+ + NADH  (cytosol)
   MetaNetX MNXR101418 Closed in the default model.

17. Formation of Sulfocysteine
   cysteine + H+ + sulfite => S-Sulfo-L-Cysteine  (cytosol)
   Evidence: PMID 2621485
   MetaNetX MNXR104355 Closed in the default model.

18. MAR06515, EC 2.8.1.2
   mercaptopyruvate + sulfite => pyruvate + thiosulfate  (cytosol)
   Genes: MPST or TST
   KEGG R03105; MetaNetX MNXR107950

19. MAR06518, EC 2.8.1.2
   hydrogen-cyanide + mercaptopyruvate => H+ + pyruvate + thiocyanate  (cytosol)
   Genes: MPST or TST
   KEGG R03106; MetaNetX MNXR101422

20. MAR03917, EC 2.1.1.13
   5-methyl-THF + homocysteine => H+ + methionine + THF  (cytosol)
   Genes: MTR
   Evidence: PMID 7961628, 9013615
   KEGG R00946; MetaNetX MNXR101481

21. MAR03920, EC 3.1.1.2
   H2O + homocysteine-thiolactone <=> H+ + homocysteine  (cytosol)
   Genes: PON1 or PON3 or PON2
   Evidence: PMID 12234471, 11226414
   MetaNetX MNXR103581

22. Formation of Homocystine
   2 GSH + L-Homocystine <=> GSSG + 2 homocysteine  (cytosol)
   Evidence: PMID 6808450, 24302617

23. MAR03919, EC 3.5.1.14
   H2O + N-acetylmethionine => acetate + methionine  (cytosol)
   Genes: ABHD14A-ACY1 or ACY1
   Evidence: PMID 9518469
   MetaNetX MNXR103709 Closed in the default model.

24. MAR03995, EC 1.8.1.9
   cystine + H+ + NADPH => 2 cysteine + NADP+  (cytosol)
   Genes: ATG9B or TXNRD2 or TXNRD3 or TXNRD1
   Evidence: PMID 18042542
   KEGG R00116; MetaNetX MNXR105303 Closed in the default model.

25. MAR05381
   PAPS + thioredoxin => 2 H+ + oxidized thioredoxin + PAP + sulfite  (cytosol)
   Genes: SULT1A3
   KEGG R02021; MetaNetX MNXR102376 Closed in the default model.

26. MAR05385, EC 5.3.1.23
   methylthioribose-1p => S-methyl-5-thio-D-ribulose-1-phosphate  (cytosol)
   Genes: MRI1
   Rhea 19990, 19989; KEGG R04420; MetaNetX MNXR101759

27. MAR05386, EC 4.2.1.109
   S-methyl-5-thio-D-ribulose-1-phosphate => 2,3-diketo-5-methylthiopentyl-1-phosphate + H2O  (cytosol)
   Genes: APIP
   KEGG R07392; MetaNetX MNXR101445

28. Acireductone Synthase, EC 3.1.3.77
   2,3-diketo-5-methylthiopentyl-1-phosphate + H2O => 1,2-dihydroxy-5-(methylthio)pent-1-en-3-one + Pi  (cytosol)
   Genes: ENOPH1
   Evidence: PMID 21749716
   KEGG R07395; MetaNetX MNXR126089

29. Acireductone Dixoygenase 1, EC 1.13.11.54
   1,2-dihydroxy-5-(methylthio)pent-1-en-3-one + O2 => 4-methylthio-2-oxobutanoic acid + formate + 2 H+  (cytosol)
   Genes: ADI1
   Evidence: PMID 21749716
   Rhea 24505, 24504; KEGG R07364; MetaNetX MNXR95227

30. MAR05418, EC 2.3.1.1
   CoA + H+ + N-acetylmethionine => acetyl-CoA + methionine  (mitochondria)
   Genes: NAGS
   Evidence: PMID 12594532, 12459178
   MetaNetX MNXR103591 Closed in the default model.

31. MAR05419, EC 2.3.1.1
   CoA + H+ + N-acetyl-L-cysteine <=> acetyl-CoA + cysteine  (mitochondria)
   Genes: NAGS
   Evidence: PMID 8898873, 7126172
   MetaNetX MNXR103637

32. MAR06519, EC 1.1.1.27
   3-mercaptolactate + NAD+ => H+ + mercaptopyruvate + NADH  (cytosol)
   Genes: LDHB or UEVLD or LDHC or LDHAL6A or LDHAL6B
   KEGG R03104; MetaNetX MNXR107949 Closed in the default model.

33. MAR06520, EC 2.8.1.1
   hydrogen-cyanide + thiosulfate => H+ + sulfite + thiocyanate  (mitochondria)
   Genes: MPST or TST
   Evidence: PMID 1953758, 9070219
   KEGG R01931; MetaNetX MNXR96956 Closed in the default model.

34. MAR04189, EC 1.8.3.1
   H2O + O2 + sulfite => H2O2 + sulfate  (mitochondria)
   Genes: SUOX
   Evidence: PMID 12763039, 16475804, 17459792
   Rhea 24601, 24600; KEGG R00533; MetaNetX MNXR104649 Closed in the default model.

35. MAR08062
   dehydroalanine + NADPH + PAPS => L-cysteate + NADP+ + PAP  (cytosol)
   Genes: SULT1A3
   MetaNetX MNXR94779 Closed in the default model.

36. MAR08068, EC 1.1.1.37
   (S)-3-sulfolactate + NAD+ <=> 3-sulfopyruvate + H+ + NADH  (cytosol)
   Genes: MDH1 or MDH1B
   Rhea 28197, 28194; KEGG R05693; MetaNetX MNXR104442

37. MAR08069, EC 1.1.1.37
   (S)-3-sulfolactate + NAD+ <=> 3-sulfopyruvate + H+ + NADH  (mitochondria)
   Genes: MDH2
   Rhea 28197, 28194; KEGG R05693; MetaNetX MNXR104442

38. MAR08067, EC 2.6.1.1, 2.6.1.3
   3-sulfopyruvate + glutamate <=> AKG + L-cysteate  (mitochondria)
   Genes: GOT2
   KEGG R02433; MetaNetX MNXR95161

39. MAR08682
   cystine + 2 GSH => 2 cysteine + GSSG  (cytosol)
   MetaNetX MNXR97000 Closed in the default model.

40. Hypotaurine Oxidase, Extracellular
   O2 + 2 hypotaurine => 2 taurine  (extracellular)
   MetaNetX MNXR100764 Closed in the default model.

Genes: MAT2B, MAT1A, MAT2A, AHCY, AHCYL2, AHCYL1, CBS, CTH, GOT1, GOT2, MTR, ABHD14A-ACY1, ACY1, PON1, PON3, PON2, MPST, TST, ATG9B, TXNRD2, TXNRD3, TXNRD1, SUOX, SULT1A3, MRI1, APIP, ENOPH1, ADI1, IL4I1, TAT, NAGS, LDHB, UEVLD, LDHC, LDHAL6A, LDHAL6B, MDH1, MDH1B, MDH2